Xylan Metabolism in an organism or community that the file does not name
Subsystem of CS_bin_19_pep (JianfengLiu1/Biohydrogen_GEMs_iMeta), a genome-scale metabolic model of an organism or community that the file does not name. It holds 5 reactions and 4 genes.
The model file names no subsystems; reactions are grouped by the subsystem or pathway that their identifiers have in BiGG, VMH, KEGG or MetaCyc, so a group may be only a fragment of its pathway.

1. Alpha-glucuronidase, de-branching xylan (GLCURS1)
   H2O + Xylan (4 backbone units, 1 glcur side chain) ⇌ D-Glucuronate + Xylotetraose  (cytosol)
   MetaNetX MNXR100232

2. Exo-xylosidase (XYLOS1)
   3 H2O + Xylotetraose ⇌ 4 D-Xylose  (cytosol)
   Genes: CS_bin_19_GM000279 or CS_bin_19_GM000997
   MetaNetX MNXR105258

3. Exo-xylosidase (XYLOS2)
   2 H2O + Xylotriose ⇌ 3 D-Xylose  (cytosol)
   Genes: CS_bin_19_GM000279 or CS_bin_19_GM000997
   MetaNetX MNXR105259

4. Exo-xylosidase (XYLOS3)
   H2O + Xylobiose ⇌ 2 D-Xylose  (cytosol)
   Genes: CS_bin_19_GM000279 or CS_bin_19_GM000997
   MetaNetX MNXR105260

5. Xylanase (endo-acting) (extracellular) (XYLe)
   H2O + Xylan (8 backbone units, 2 glcur side chain) → 2 Xylan (4 backbone units, 1 glcur side chain)  (extracellular space)
   Genes: CS_bin_19_GM000793 or CS_bin_19_GM000996
   MetaNetX MNXR105269